AGORA2 Bacillus cereus ATCC 4342: Plant polysaccharide degradation
Organism: Bacillus cereus ATCC 4342
5 reactions and 4 genes.

reaction | equation | compartment | EC | gene rule | PMID
ABGAFT: UDP-apiose:apigenin 7-O-beta-D-glucoside 2-O-beta-D-apiofuranosyltransferase | Apigenin 7-O-beta-D-glucoside + UDP-apiose ⇌ Apigenin 7-O-[beta-D-apiosyl-(1->2)-beta-D-glucoside] + H+ + UDP | cytosol | - | BF35_RS18935 | -
KESTOASEe: Beta-2-1 fructan degradation, extracellular | 2 H2O + Kestose (2 fru, 1 glc inulin-type fructo-oligosaccharide) → 2 D-Fructose + D-glucose | extracellular space | 3.2.1.65 | - | -
KESTOPTASEe: Beta-2-1 fructan degradation, extracellular | 4 H2O + Kestopentaose (4 fru, 1 glc inulin-type fructo-oligosaccharide) → 4 D-Fructose + D-glucose | extracellular space | 3.2.1.65 | - | -
KESTOTTRASEe: Beta-2-1 fructan degradation, extracellular | 3 H2O + Kestotetraose (3 fru, 1 glc inulin-type fructo-oligosaccharide) → 3 D-Fructose + D-glucose | extracellular space | 3.2.1.65 | - | -
SUCR: sucrose hydrolyzing enzyme | H2O + Sucrose → D-Fructose + D-glucose | cytosol | 3.2.1.26 | WP_001044729.1 or BF35_RS21130 or WP_002022272.1 | -